KBase model GCF_000236665.1: Folate biosynthesis
Organism: Azospira oryzae PS
15 reactions and 10 genes.
The model file names no subsystems; reactions are grouped by the subsystem or pathway that their identifiers have in BiGG, VMH, KEGG or MetaCyc, so a group may be only a fragment of its pathway.

- NADH + H+ + Dihydrobiopterin ⇌ NAD + Tetrahydrobiopterin in the cytosol. 5,6,7,8-tetrahydrobiopterin:NAD+ oxidoreductase (EC 1.5.1.34, 1.6.99.7), encoded by DSUI_RS16150.
- NADPH + H+ + Dihydrobiopterin ⇌ NADP + Tetrahydrobiopterin in the cytosol. 5,6,7,8-tetrahydrobiopterin:NADP+ oxidoreductase (EC 1.5.1.34), encoded by DSUI_RS16150.
- L-Glutamine + Chorismate ⇌ L-Glutamate + ADC in the cytosol. chorismate:L-glutamine aminotransferase (EC 2.6.1.85), encoded by DSUI_RS00800 or DSUI_RS00800 or DSUI_RS00005.
- ATP + L-Glutamate + Dihydropteroate → ADP + Phosphate + H+ + Dihydrofolate in the cytosol. 7,8-dihydropteroate:L-glutamate ligase (ADP-forming) (EC 6.3.2.12, 6.3.2.17), encoded by DSUI_RS15630.
- ATP + L-Glutamate + Tetrahydrofolate → ADP + Phosphate + H+ + THF-L-glutamate in the cytosol. Tetrahydrofolate:L-glutamate gamma-ligase (ADP-forming) (EC 6.3.2.17), encoded by DSUI_RS15630.
- ADC → Pyruvate + H+ + ABEE in the cytosol. 4-amino-4-deoxychorismate pyruvate-lyase (EC 4.1.3.38), encoded by DSUI_RS00005.
- ABEE + 2-Amino-4-hydroxy-6-hydroxymethyl-7-8-dihydropteridinediphosphate → PPi + H+ + Dihydropteroate in the cytosol. 2-amino-4-hydroxy-6-hydroxymethyl-7,8-dihydropteridine-diphosphate:4-aminobenzoate 2-amino-4-hydroxydihydropteridine-6-methenyltransferase (EC 2.5.1.15), encoded by DSUI_RS14970.
- ABEE + 6-hydroxymethyl dihydropterin ⇌ H2O + Dihydropteroate in the cytosol. 2-amino-4-hydroxy-6-hydroxymethyl-7,8-dihydropteridine:4-aminobenzoate 2-amino-4-hydroxydihydropteridine-6-methenyltransferase (EC 2.5.1.15), encoded by DSUI_RS14970.
- H2O + GTP → Formamidopyrimidine nucleoside triphosphate in the cytosol. GTP 8,9-hydrolase (EC 3.5.4.16), encoded by DSUI_RS01225 and DSUI_RS17215.
- H2O + Formamidopyrimidine nucleoside triphosphate ⇌ Formate + H+ + 2,5-Diaminopyrimidine nucleoside triphosphate in the cytosol. formamidopyrimidine nucleoside triphosphate amidohydrolase (EC 3.5.4.16), encoded by DSUI_RS01225 and DSUI_RS17215.
- 2,5-Diaminopyrimidine nucleoside triphosphate ⇌ 2,5-Diamino-6-(5'-triphosphoryl-3',4'-trihydroxy-2'-oxopentyl)- amino-4-oxopyrimidine in the cytosol. 2,5-Diaminopyrimidine nucleoside triphosphate mutase (EC 3.5.4.16), encoded by DSUI_RS01225 and DSUI_RS17215.
- 2,5-Diamino-6-(5'-triphosphoryl-3',4'-trihydroxy-2'-oxopentyl)- amino-4-oxopyrimidine → H2O + 7,8-Dihydroneopterin 3'-triphosphate in the cytosol. 2-Amino-4-hydroxy-6-(erythro-1,2,3-trihydroxypropyl) dihydropteridine triphosphate hydrolase (EC 3.5.4.16), encoded by DSUI_RS01225 and DSUI_RS17215.
- 3 H2O + 7,8-Dihydroneopterin 3'-triphosphate → 3 Phosphate + 3 H+ + Dihydroneopterin in the cytosol. 2-Amino-4-hydroxy-6-(erythro-1,2,3-trihydroxypropyl) dihydropteridine triphosphate phosphohydrolase (alkaline optimum) (EC 3.1.3.1), encoded by DSUI_RS17540.
- Dihydroneopterin ⇌ Glycolaldehyde + 6-hydroxymethyl dihydropterin in the cytosol. 2-amino-4-hydroxy-6-(D-erythro-1,2,3-trihydroxypropyl)-7,8-dihydropteridine glycolaldehyde-lyase (EC 4.1.2.25), encoded by DSUI_RS05885.
- ATP + 6-hydroxymethyl dihydropterin ⇌ AMP + H+ + 2-Amino-4-hydroxy-6-hydroxymethyl-7-8-dihydropteridinediphosphate in the cytosol. ATP:2-amino-4-hydroxy-6-hydroxymethyl-7,8-dihydropteridine 6'-pyrophosphotransferase (EC 2.7.6.3), encoded by DSUI_RS07370.

Genes: DSUI_RS14970, DSUI_RS05885, DSUI_RS01225, DSUI_RS17215, DSUI_RS07370, DSUI_RS17540, DSUI_RS16150, DSUI_RS00005, DSUI_RS00800, DSUI_RS15630